testcomputeFluxSplitsData (opencobra/cobratoolbox): Exchange/demand reaction
Organism: Homo sapiens
373 reactions.

- Water + Adenosine Triphosphate => Proton + Adenosine Diphosphate + Orthophosphate in the cytosol. Demand for ATP, Cytosolic (EC 3.6.1.15, 3.6.1.3, 3.6.1.5), no gene assigned.
Boundary reactions, lysosome, leaves the system: Protein Asparagine; Protein-Linked Serine Residue (Glycosaminoglycan Attachment Site).
Boundary reactions, endoplasmic reticulum, leaves the system: Deacylated-(Phosphoethanolaminyl-Dimannosyl),(Phosphoethanolaminyl)-Mannosyl-Glucosaminyl-Acylphosphatidylinositol; Glycophosphatidylinositol (Gpi) Signal Sequence (C-Terminal Peptide); Phosphatidylethanolamine.
Boundary reactions, cytosol, leaves the system: Spermine; Taurine; (R)-Pantothenate; L-Ascorbate; Potassium; Phosphatidylcholine; N-Acetylmethionine; Nitrite; 6-Hydroxydopamine-Quinone; Phosphocreatine; Sodium; 5-S-Glutathionyl-L-Dopa; 5-S-Cysteinyldopa; 4-S-Glutathionyl-5,6-Dihydroxyindoline; 5,6-Indolequinone-2-Carboxylate; Indole-5,6-Quinone; 5-S-Cysteinyldopamine; 5-S-Glutathionyl-Dopamine; Dopaminochrome.
Boundary reactions, extracellular space, both ways: (24R)-24,25-Dihydroxycalciol; (S)-3-Aminoisobutyric Acid; 4-Methylpentanal; L-Arabinitol; Acetone; Salyl-(2,3)-Sialyl-(2,6)-Galactosylgloboside; 1-Alkyl 2-Lysoglycerol 3-Phosphocholine; Beta-Alanine; Adenosine Monophosphate; Androsterone; Arachidonate; L-Ascorbate; D-Aspartate; Adenosine Triphosphate; Bis(Beta-Glucosyluronate)Bilirubin; Bilirubin; Biocytin; Cholate; Docosapentaenoic Acid; Carbon Monoxide; Creatine; L-Carnitine; Corticosterone; Cervonic Acid, C22:6 N-3; Chondroitin Sulfate A (GalNac4S-Glca) Proteoglycan; Chondroitin Sulfate B / Dermatan Sulfate (Idoa2S-GalNac4S) Proteoglycan; Chondroitin Sulfate D (GlcNac6S-Glca2S) Proteoglycan; Hydrogen Cyanide; Dehydroascorbide; 3Beta-Hydroxyandrost-5-En-17-One 3-Sulfate; Dopamine 3-O-Sulfate; (Gal)2 (GalNac)1 (Glc)1 (GlcNac)1 (LFuc)2 (Cer)1; Iv3-A-Neu5Ac,Iii4-A-Fuc-Lc4Cer; Globoside; Glutathione Disulfide (Oxidized Glutathione); Reduced Glutathione; Hyaluronan; Bicarbonate; Hexadecanoate (N-C16:0); Hexadecenoate (N-C16:1); Histamine; L-Homoserine; Heparan Sulfate Proteoglycan; Iodide; Myo-Inositol; Keratan Sulfate I; Keratan Sulfate Ii (Core 2-Linked); Leukotriene E4; Linoelaidic Acid (All Trans C18:2); Linoleate; Gamma-Linolenate; 1-Acyl-Sn-Glycero-3-Phosphocholine; Octadecanoate (N-C18:0); Octadecenoate (N-C18:1); Octanoate (N-C8:0); 1-Alkyl 2-Acteylglycerol 3-Phosphocholine; Phosphatidylethanolamine; Peptidyl-L-Lysine; Phosphatidylglycerol; Phylloquinone; Phytanate; Prostaglandin D2; Prostaglandin E2; Phosphatidylserine; Retinol; R Total; R Total 2 Position; Pa6; Sarcosine; (2S,3R)-2-Azaniumyl-3-Hydroxyoctadecyl Phosphate; Starch, Structure 1 (1,6-{7[1,4-Glc], 4[1,4-Glc]}); Stearidonic Acid C18:4, N-3; Thiocyanate; 9Z,12Z,15Z,18Z,21Z-Tetracosapentaenoic Acid; L-Thyroxine; Timnodonic Acid C20:5, N-3; Tetradecanoic Acid; Thromboxane A2; Uridine-5?-TrIphosphate; Omega Hydroxy Hexadecanoate (N-C16:0); (24S)-7Alpha,24-Dihydroxycholesterol; 7Alpha,27-Dihydroxycholesterol; N-Acetyl-D-Mannosamine; Isomaltose; Hydrosulfide; Uroporphyrinogeni; Coproporphyrinogen I; 5-Phospho-Alpha-D-Ribose 1-Diphosphate; Sulfite; Spermine; Prostaglandin H2; Prostaglandin I2; Chenodeoxycholate; Lithocholate; 3,3',5'-Triiodothyronine; Prostaglandin-A2; Prostaglandin-G2; Malonyl Coenzyme A; Arachidoyl Coenzyme A; Coenzyme A; 3-Oxodocosanoyl Coenzyme A; 2,3-Cyclic Uridine-5'-Monophosphate; 3-Uridine-5'-Monophosphate; Kinetensin; Neuromedin N; Neuromedin N (1-4); Kinetensin 1-3; Kinetensin 4-8; N-Acetyl-Seryl-Aspartyl-Lysyl-Proline; N-Acetyl-Seryl-Aspartate; Lysyl-Proline; N-Acylsphingosine; 3-Hydroxy Butyryl Carnitine; Docosanoic Acid; Trans-4-Hydroxy-L-Proline; Glycyl-Glycine; Leucylleucine; Ubiquinol-10; 3-(4-Hydroxyphenyl)Pyruvate; 3-Methyl-2-Oxobutanoate; 3-Methyl-2-Oxopentanoate; 5-Oxoprolinate; S-Adenosyl-L-Homocysteine; 5-Amino-1-(5-Phospho-D-Ribosyl)Imidazole-4-Carboxamide; L-Iduronate; 5-Hydroxyindoleacetate; Choline Phosphate; Creatinine; N,N-Dimethylglycine; Ethanolamine Phosphate; Glycerophosphocholine; Kynurenic Acid; L-2-Aminoadipate; L-Kynurenine; Uridine-5?-Diphosphate-Glucuronate; Nicotinate D-Ribonucleotide; Orotidine 5'-Phosphate; Glycerol 3-Phosphate; O-Acetylcarnitine; O-Propanoylcarnitine; 15-Keto-Prostaglandin F2A; 21-Hydroxypregnenolone; 3-(4-Hydroxyphenyl)Lactate; 3-Methylhistidine; 4-Acetamidobutanoate; Cholesta-5,7-Dien-3Beta-Ol; 5-Hydroxyeicosatetraenoate; Lipoxin A4; 5,6-Epoxy-8,11,14-eicosatrienoic Acid; 5Beta-Cholestane-3Alpha,7Alpha,12Alpha,24S,25-Pentol.
Boundary reactions, extracellular space, both ways: 14,15-Dihete; N-Formimidoyl-L-Glutamate; Homogentisate; Homocarnosine; W-Hydroxyl Leukotriene B4; Linoleyl Carnitine; L-Pipecolic Acid; N-Acetyl-L-Aspartate; N-(Omega)-Hydroxyarginine; Erythro-5-Hydroxy-L-Lysine; 1-Palmitoylglycerophosphoethanolamine; Palmitoylethanolamide; N6,N6,N6-Trimethyl-L-Lysine; Urocanate; Cholesteryl Docosahexanoate, Cholesterol-Ester (22:6, Delta 4,7,10,13,16,19); Acetylhomoserine; 3-Methoxytyramine; 5-Amino-4-Oxopentanoate; N-Acetyl-L-Glutamate; Allantoin; Dodecanoic Acid; D-Glycerate; Glycolate; L-Cysteic Acid; Phenylacetate; O-Phospho-L-Serine; Benzoate; Retinal; 1-Methylnicotinamide; 6,7-Dihydrobiopterin; Alanyl-Arginyl-Cysteine; Arginyl-Seryl-Serine; Asparaginyl-Cysteinyl-Cysteine; Histidyl-Cystyl-Cysteine; Phenylalanyl-Glutaminyl-Phenylalanine; Phenylalanyl-Phenylalaninyl-Threonine; Prolyl-Prolyl-Proline; Seryl-Glycyl-Glutamate; Seryl-Phenylalanyl-Lysine; Tyrosyl-Phenylalanyl-Tyrosine; F1Alpha; N-Acetylneuraminate; Cis-Aconitate; Phosphatidate; Phosphorylase-Limit Dextrin (Glycogenin-1,6{4[1,4-Glc], 4[1,4-Glc]}); 3Alpha,7Alpha,12Alpha-Trihydroxy-5Beta-Cholestanoate; 5Beta-Cholestane-3Alpha,7Alpha,26-Triol; 7Alpha-Hydroxycholest-4-En-3-One; 2-Oxobutanoate; D-Gluconate; Adenosine; L-Asparagine; Butyrate; Cytidine; Deoxycytidine; Deoxyuridine; Iron (Fe2+); Iron (Fe3+); Fumarate; L-Glutamate; Glycine Betaine; Glycylproline; Water; L-Isoleucine; Inosine; Potassium; (S)-Lactate; L-Leucine; (S)-Malate; L-Methionine; Sodium; Nitrite; Ornithine; Orthophosphate; L-Proline; L-Serine; Sulfate; Thymidine; Urea; Uridine; L-Valine; (R)-Pantothenate; Glycine; L-Cysteine; L-Alanine; L-Threonine; L-Glutamine; Formate; Nicotinate; Acetate; Ethanolamine; D-Fructose; D-Glucuronate; Glycerol; Hypoxanthine; D-Mannose; Putrescine; D-Ribose; Spermidine; Uracil; Xanthine; (3,4-Dihydroxyphenyl)Acetate; Propionate; L-Arabinose; Pyruvate; Trehalose; Biotin; Adenine; Acetaldehyde; Taurine; Lanosterol; Ecgoninium Methyl Ester; 3Beta-Hydroxyandrost-5-En-17-One; Pregnenolone Sulfate; 13-Cis-Retinoate; (-)-Salsolinol; Porphobilinogen; (R)-Propane-1,2-Diol; Sphingosine; 5-Hydroxytryptophol; Pristanic Acid; D-Fructose 1,6-Bisphosphate; Cocaine; Dopamine 4-O-Sulphate; Dopamine-4-O-Glucuronide; Dopamine-3-O-Glucuronide; 4-S-Glutathionyl-5,6-Dihydroxyindoline; 5-S-Cysteinyldopamine; 5-S-Glutathionyl-Dopamine; 6,7-Dihydroxy-1,2,3,4-Tetrahydroisoquinoline; 1,2-Dehydrosalsolinol; D-Glucosyl-N-Acylsphingosine; Cytidine-5'-Monophosphate-N-Acetyl-Beta-Neuraminate; 3,4-Dihydroxyphenylethanol; D-Sorbitol; lca3g; Caproic Acid; Nonanoic Acid; Smcfa-Blood-Pool; Heptylic Acid; Undecylic Acid; Valeric Acid; Adenosine-5'-Diphosphate-D-Mannose; D-Ribulose; D-Glucose 1,6-Bisphosphate; Retinyl Palmitate; (Gal)4 (Glc)1 (GlcNAc)3 (LFuc)2 (Cer)1.
Boundary reactions, extracellular space, enters the system: (R)-3-Hydroxybutyrate; Cholesterol; 4-Methyl-2-Oxopentanoate; Oxaloacetate; Acetoacetate; 2-Oxoglutarate; L-Aspartate; L-Cysteinylglycine; L-Lysine; Oxygen; L-Phenylalanine; L-Tyrosine; L-Arginine; Ammonium; Citrate; L-Tryptophan; 4-Aminobutanoate; D-Glucose.
Boundary reactions, extracellular space, leaves the system: Dopamine; Hydrogen Peroxide; Superoxide; Carbon Dioxide; Proton.
Boundary reactions, cytosol, both ways: L-Citrulline; 5(S)-Hydroperoxyeicosatetraenoic Acid; Chenodeoxycholate; Tyr-194 Of Apo-Glycogenin Protein (Primer For Glycogen Synthesis); Choline; Cholate; Cervonic Acid, C22:6 N-3; Iron (Fe3+); Linoleate; Linoleic Coenzyme A; Nicotinamide Adenine Dinucleotide; Nicotinamide Adenine Dinucleotide Phosphate; Octadecenoyl Coenzyme A (N-C18:1 Coenzyme A); Phylloquinone; Palmitoyl Coenzyme A (N-C16:0 Coenzyme A); Stearoyl Coenzyme A (N-C18:0 Coenzyme A); Thiamine Diphosphate; Thiamine-Triphosphate; Eicosa-5,8,11,14,17-All-Cis-Pentaenoyl Coenzyme A; Deoxycholate; 5Beta-Cholestane-3Alpha,7Alpha,12Alpha,24S,25-Pentol; L-Asparagine.
Boundary reactions, endoplasmic reticulum, both ways: Glycophosphatidylinositol (Gpi)-Anchored Protein Precursor; Protein-Linked Serine Residue (Glycosaminoglycan Attachment Site).
Boundary reactions, nucleus, leaves the system: Ganglioside Gm1; 1-Phosphatidyl-1D-Myo-Inositol 3,5-Bisphosphate.
Boundary reactions, Golgi apparatus, leaves the system: Sodium.
Boundary reactions, mitochondrion, leaves the system: Thiamin.